A KEGG organism pathway
Organism: Salipiger bruguierae H15
Derived from the reference map by orthology, which does not show that the pathway is active here.
Only part of this genome's gene assignments is listed here.

Reactions:
Thiosulfate => Sulfate. Thiosulfate + 5 H2O + 8 Ferricytochrome c <=> 2 Sulfate + 8 Ferrocytochrome c + 10 H+ (R10151). Catalysed by sulfane dehydrogenase subunit SoxC: soxC (PVT71_22055).

This pathway is Sulfur cycle - Salipiger bruguierae H15.
KEGG pathway sbru01320
Class: Pathway map

Sulfur is one of the six most common chemical elements CHNOPS that constitute living organisms. This map shows a biogeochemical cycle of sulfur compounds and how different microorganisms are responsible for chemical transformations under different environments including atmospheric, hydrospheric and lithospheric environments. Details of chemical reactions and responsible enzymes are shown in map00920 for Sulfur metabolism. Here chemical transformations are represented by KEGG modules, including sulfur reduction from elemental sulfur to hydrogen sulfide by sulfur-reducing bacteria and archaea, sulfide oxidation from hydrogen sulfide to elemental sulfur by sulfur-oxidizing phototrophs, sulfur oxidataion from thiosulfate to sulfate by sulfur-oxidizing chemotrophs, dissimilatory sulfate reduction by sulfate-reducing bacteria and archaea, and assimilatory sulfate reduction by both prokaryotes and eukaryotes excluding animals.
